Recon205_20150128 (opencobra/cobratoolbox): Methionine and cysteine metabolism
Organism: Homo sapiens
39 reactions and 32 genes.

- 2-aminoacrylic acid + NADPH + (2R,3S,4R,5R)-5-(6-amino-9H-purin-9-yl)-4-hydroxy-2-({[(sulfonatooxy)phosphinato]oxy}methyl)oxolan-3-yl phosphate -> L-cysteate(1-) + NADP+ + adenosine 3',5'-bismonophosphate(4-) in the cytosol. 2-Aminoacrylate sulfotransferase, encoded by SULT1A3.
- L-cysteate(1-) + 2-Oxoglutarate <-> L-glutamate(1-) + 3-sulfonatopyruvate(2-) in the cytosol. L-Cysteate:2-oxoglutarate aminotransferase (EC 2.6.1.1), encoded by GOT1. PMID 3346220. described in PMID: 3346220 and KEGG  MM
- NAD+ + (S)-3-sulfonatolactate(2-) <-> H+ + NADH + 3-sulfonatopyruvate(2-) in the cytosol. L-sulfolactate dehydrogenase (NAD+) (EC 1.1.1.272), encoded by (MDH1) or (MDH1B). PMID 15758220, 3346220. AMF EC: 1.1.1.272
- 2-Oxoglutarate + L-cysteine <-> L-glutamate(1-) + 3-mercaptopyruvate in the cytosol. cysteine transaminase (EC 2.6.1.3), encoded by GOT1. PMID 15189131, 7113743.
- NAD+ + 3-Mercaptolactate <-> H+ + NADH + 3-mercaptopyruvate in the cytosol. 3-Mercaptolactate:NAD+ oxidoreductase (EC 1.1.1.27), encoded by (LDHAL6B) or (LDHB and LDHA) or (UEVLD) or (LDHC) or (LDHC) or (LDHB) or (LDHAL6A) or (LDHA). PMID 7054184.
- hydrogen cyanide + 3-mercaptopyruvate -> H+ + pyruvate + thiocyanate in the cytosol. 3-mercaptopyruvate sulfurtransferase (EC 2.8.1.2), encoded by MPST. PMID 4828222. MM AMF. assay developed to find activity in red and white blood cells
- pyruvate + L-methionine <-> L-alanine + met_L in the cytosol. methionine transaminase, no gene assigned. PMID 1770796, 3689352, 7848263, 619045. In the alternative transamination (TA) pathway, methionine is transaminated to 4-methyl-thio-2-oxobutyrate, follwed by the rate limting oxidative decarboxylation to 3-methyl-thiopropionate by the branched chain 2-ketoacid-decarboxylase. In normal humans TA pathway exists but is of minor quantitative importance. In the present study we show that a rat skeletal-muscle preparation convert methionine carbon into TCA cycle intermediates, lactate, glutamate, alanine and CO2. The use of pyruvate as the co-substrate increased the recovery of both labels in CO2 and stimulated transamination. alpha-keto
- H+ + met_L -> CO2 + pyr in the cytosol. methionine decarboxylase, no gene assigned. PMID 100496, 619045. The metabolism of 3-methylthiopropionate appears to be almost exclusively an hepatic process, on the basis of studies with homogenates of rat tissues. Transamination pathway of methionine may contribute significantly to methionine catabolism, especially when the capabilities of trans-sulfuration have been or impaired.  48% of the methionine transamination occurs in skeletal muscle and 40% in liver. One proton added to substrate side for mass and charge balance.
- H+ + 2-Oxoglutarate + 3-Sulfino-L-alanine -> L-glutamate(1-) + 3-Sulfinopyruvate in the cytosol. 3-sulfino-alanine transaminase (irreversible) (EC 2.6.1.1), encoded by GOT1. PMID 3346220. MM. activity measured in rat, 3-sulfinoalanine is substrate found in human brain
- H2O + 3-Sulfinopyruvate -> H+ + pyruvate + Sulfite in the cytosol. 3-sulfinopyruvate hydrolase (spotaneous reaction) (EC 3.13.1), no gene assigned. PMID 3346220.
- H2O [cytosol] + Sulfite [cytosol] + 2 Ferricytochrome c [mitochondrion] -> 2 H+ [cytosol] + 2 Ferrocytochrome C [mitochondrion] + sulfate [cytosol]. sulfite oxidase (EC 1.8.2.1), encoded by SUOX. PMID 14729666. MM/TDV; r0140
- H+ + Sulfite + L-cysteine <-> S-Sulfo-L-cysteine in the cytosol. Formation of sulfocysteine, no gene assigned. PMID 2621485. non-enzymatic reaction. Sulfocysteine is excreted in the urine.One proton added for elemental balancing.
- H+ + 2-Oxoglutarate + 3-Sulfino-L-alanine -> L-glutamate(1-) + 3-Sulfinopyruvate in the mitochondrion. 3-sulfino-alanine transaminase (irreversible), mitochondrial (EC 2.6.1.1), encoded by GOT2. PMID 3346220. MM. activity measured in rat, 3-sulfinoalanine is substrate found in human brain
- H2O + 3-Sulfinopyruvate -> H+ + pyruvate + Sulfite in the mitochondrion. 3-sulfinopyruvate hydrolase (spotaneous reaction), mitochondrial (EC 3.13.1), no gene assigned. PMID 3346220.
- O2 + H2O + Sulfite -> Hydrogen peroxide + sulfate in the mitochondrion. Sulfite:oxygen oxidoreductase Sulfur metabolism EC:1.8.3.1, encoded by SUOX. PMID 12763039, 16475804, 17459792.
- 2-Oxoglutarate + L-cysteine <-> L-glutamate(1-) + 3-mercaptopyruvate in the mitochondrion. cysteine transaminase (mitochondrial) (EC 2.6.1.3), encoded by GOT2. PMID 15189131, 754189.
- 2-Oxoglutarate + L-cysteate(1-) <-> L-glutamate(1-) + 3-sulfonatopyruvate(2-) in the mitochondrion. L-Cysteate:2-oxoglutarate aminotransferase, mitochondrial (EC 2.6.1.1), encoded by GOT2. PMID 3346220. described in PMID: 3346220 and KEGG  MM
- NAD+ + (S)-3-sulfonatolactate(2-) <-> H+ + NADH + 3-sulfonatopyruvate(2-) in the mitochondrion. L-sulfolactate dehydrogenase (NAD+), mitochondrial (EC 1.1.1.37), encoded by MDH2. PMID 15758220, 3346220. AMF EC: 1.1.1.272
- H2O + S-Adenosyl-L-homocysteine <-> Adenosine + L-homocysteine in the cytosol. adenosylhomocysteinase (EC 3.3.1.1), encoded by (AHCY) or (AHCYL1) or (AHCYL1). PMID 12590576, 2596825.
- L-homocysteine + L-serine -> H2O + L-cystathionine in the cytosol. cystathionine beta-synthase (EC 4.2.1.22), encoded by CBS. PMID 681363, 9790750.
- H2O + L-cystathionine -> Ammonium + 2-Oxobutanoate + L-cysteine in the cytosol. cystathionine g-lyase (EC 4.4.1.1), encoded by (CTH) or (CTH). PMID 10727430, 15189131.
- L-cystine + 2 Reduced glutathione <-> 2 L-cysteine + Oxidized glutathione in the cytosol. Glutathione:cystine oxidoreductase (EC 1.8.4.4), no gene assigned. PMID 15189131, 932033. reaction according to KEGG  MM
- NAD+ + L-cysteine + 3-Mercaptolactate -> H+ + NADH + 3-mercaptolactate-cysteine disulfide in the cytosol. 3-mercaptolactate:cysteine reductase, no gene assigned. PMID 6945862.
- NADP+ + 2 L-cysteine <-> H+ + NADPH + L-cystine in the cytosol. NADPH:CoA-glutathione oxidoreductase EC:1.8.1.9, encoded by TXNRD2 or TXNRD1. PMID 18042542.
- H2O + L-cystine -> Ammonium + pyruvate + 3-disulfanyl-L-alanine in the cytosol. L-Cystine Lysteine-lyase (deaminating) (EC 4.4.1.1), no gene assigned. PMID 15189131. according to reaction in KEGG  MM
- 5-Methyltetrahydrofolate + L-homocysteine -> H+ + 5,6,7,8-Tetrahydrofolate + L-methionine in the cytosol. methionine synthase (EC 2.1.1.13), encoded by MTR. PMID 8968736, 9013615.
- H2O + ATP + L-methionine -> phosphate + S-Adenosyl-L-methionine + Diphosphate in the cytosol. methionine adenosyltransferase (EC 2.5.1.6), encoded by (MAT1A) or (MAT2B and MAT2A) or (MAT2B and MAT2A).
- H2O + N-Acetylmethionine <-> acetate + L-methionine in the cytosol. RE2640 (EC 3.5.1.14), encoded by ACY1. PMID 9518469.
- H2O + homocysteine thiolactone <-> H+ + L-homocysteine in the cytosol. RE1933 (EC 3.1.1.2), no gene assigned. PMID 11226414, 12234471.
- S-Adenosyl-L-methionine + DNA -> S-Adenosyl-L-homocysteine + H+ + DNA 5-methylcytosine in the nucleus. DNA (cytosine-5-)-methyltransferase, nucleus (EC 2.1.1.37), encoded by (TRDMT1) or (DNMT3A) or (DNMT1) or (TRDMT1) or (TRDMT1) or (DNMT3A) or (DNMT3B) or (DNMT3B) or (DNMT3B) or (TRDMT1) or (DNMT3B) or (TRDMT1) or (DNMT3A) or (DNMT3A) or (TRDMT1). PMID 1594447.
- (S)-3-sulfonatolactate(2-) [cytosol] -> (S)-3-sulfonatolactate(2-) [extracellular space]. L-sulfolactate transport (cytosol to extracellular), no gene assigned. PMID 15758220.
- S-Adenosylmethioninamine -> 5-Methylthioadenosine + Adenosylmethioninamine-potential in the cytosol. Virtual reaction/potential definition, no gene assigned. Closed in the default model.
- H+ + L-serine + hydrosulfide -> H2O + L-cysteine in the cytosol. L-Serine hydro-lyase (adding homocysteine) Glycine, serine and threonine metabolism EC:4.2.1.22, encoded by CBS or LOC102724560. PMID 681363.
- H2O + O2 + Putrescine <-> Ammonium + Hydrogen peroxide + 4-Aminobutanal in the extracellular space. Putrescine:oxygen oxidoreductase (deaminating) Urea cycle and metabolism of amino groups EC:1.4.3.6, encoded by AOC1. PMID 12072962, 15795708, 17006978, 6403048.
- Acetyl-CoA + L-methionine <-> H+ + CoA + N-Acetylmethionine in the mitochondrion. RE2030 (EC 2.3.1.1), encoded by NAGS. PMID 12459178, 12594532.
- Acetyl-CoA + L-cystathionine <-> H+ + CoA + N-acetyl-L-cystathionine in the mitochondrion. RE2156 (EC 2.3.1.1), encoded by NAGS. PMID 7126172.
- Acetyl-CoA + L-cysteine <-> H+ + CoA + N-acetyl-L-cysteine in the mitochondrion. RE2223 (EC 2.3.1.1), encoded by NAGS. PMID 7126172, 8898873.
- (2R,3S,4R,5R)-5-(6-amino-9H-purin-9-yl)-4-hydroxy-2-({[(sulfonatooxy)phosphinato]oxy}methyl)oxolan-3-yl phosphate + Reduced thioredoxin -> 2 H+ + adenosine 3',5'-bismonophosphate(4-) + Sulfite + Oxidized thioredoxin in the cytosol. RE3009, encoded by SULT1A3.
- O2 + 2 Hypotaurine -> 2 Taurine in the extracellular space. Hypotaurine Oxidase, Extracellular, no gene assigned.